Lysine degradation in an organism or community that the file does not name
Subsystem of gapfilled_cpd00042_c0 (C-CoMP-STC/GEM-mit1002), a genome-scale metabolic model of an organism or community that the file does not name. It holds 10 reactions and 2 genes.
The model file names no subsystems; reactions are grouped by the subsystem or pathway that their identifiers have in BiGG, VMH, KEGG or MetaCyc, so a group may be only a fragment of its pathway.

reaction | equation | compartment | EC | gene rule | PMID
L-Lysine 2,3-aminomutase | L-Lysine <=> L-beta-Lysine | cytosol | 5.4.3.2 | 661 | -
Butanoyl-CoA:(acceptor) 2,3-oxidoreductase | NADH + H+ + Crotonyl-CoA => NAD + Butyryl-CoA | cytosol | 1.3.1.44, 1.3.8.1 | 3377 | -
Butanoyl-CoA:acetoacetate CoA-transferase | Butyryl-CoA + Acetoacetate <=> Butyrate + Acetoacetyl-CoA | cytosol | 2.8.3.9 | - | -
6-Amino-2-oxohexanoate cyclation | 2-Oxo-6-aminocaproate => H2O + H+ + delta1-Piperideine-2-carboxylate | cytosol | - | - | -
5-Aminopentanamide amidohydrolase | H2O + 5-Aminopentanamide => NH3 + 5-Aminopentanoate | cytosol | 3.5.1.30 | - | -
5-Aminopentanoate:2-oxoglutarate aminotransferase | 2-Oxoglutarate + 5-Aminopentanoate <=> L-Glutamate + 5-Oxopentanoate | cytosol | 2.6.1.48 | - | -
glutarate-semialdehyde:NAD+ oxidoreductase | H2O + NAD + 5-Oxopentanoate <=> NADH + 2 H+ + Glutarate | cytosol | 1.2.1.20 | - | -
L-Pipecolate:oxygen 1,6-oxidoreductase | O2 + L-Pipecolate => H2O2 + H+ + delta1-Piperideine-6-L-carboxylate | cytosol | 1.5.3.7 | - | -
lysine racemase | L-Lysine <=> D-Lysine | cytosol | 5.1.1.5, 5.1.1.9 | - | -
L-lysine carboxy-lyase (cadaverine-forming) | L-Lysine + H+ => CO2 + Cadaverine | cytosol | 4.1.1.18 | - | -